Cardiolipin Biosynthesis CL(22:5(7Z,10Z,13Z,16Z,19Z)/22:6(4Z,7Z,10Z,13Z,16Z,19Z)/18:0/22:5(7Z,10Z,13Z,16Z,19Z)) (SMP0287754)

Organism: Homo sapiens
Category: Metabolite Pathway / Metabolic

Summary
Cardiolipin (CL) is an important component of the inner mitochondrial membrane where it constitutes about 20% of the total lipid composition. It is essential for the optimal function of numerous enzymes that are involved in mitochondrial energy metabolism (Wikipedia). Cardiolipin biosynthesis occurs mainly in the mitochondria, but there also exists an alternative synthesis route for CDP-diacylglycerol that takes place in the endoplasmic reticulum. This second route may supplement this pathway. All membrane-localized enzymes are coloured dark green in the image. First, dihydroxyacetone phosphate (or glycerone phosphate) from glycolysis is used by the cytosolic enzyme glycerol-3-phosphate dehydrogenase [NAD(+)] to synthesize sn-glycerol 3-phosphate. Second, the mitochondrial outer membrane enzyme glycerol-3-phosphate acyltransferase esterifies an acyl-group to the sn-1 position of sn-glycerol 3-phosphate to form 1-acyl-sn-glycerol 3-phosphate (lysophosphatidic acid or LPA). Third, the enzyme 1-acyl-sn-glycerol-3-phosphate acyltransferase converts LPA into phosphatidic acid (PA or 1,2-diacyl-sn-glycerol 3-phosphate) by esterifying an acyl-group to the sn-2 position of the glycerol backbone. PA is then transferred to the inner mitochondrial membrane to continue cardiolipin synthesis. Fourth, magnesium-dependent phosphatidate cytidylyltransferase catalyzes the conversion of PA into CDP-diacylglycerol. Fifth, CDP-diacylglycerol--glycerol-3-phosphate 3-phosphatidyltransferase synthesizes phosphatidylglycerophosphate (PGP). Sixth, phosphatidylglycerophosphatase and protein-tyrosine phosphatase dephosphorylates PGP to form phosphatidylglycerol (PG). Last, cardiolipin synthase catalyzes the synthesis of cardiolipin by transferring a phosphatidyl group from a second CDP-diacylglycerol to PG. It requires a divalent metal cation cofactor.

Reactions among these elements
1. Dihydroxyacetone phosphate + NADH => Glycerol 3-phosphate + NAD; catalysed by Glycerol-3-phosphate dehydrogenase [NAD(+)], cytoplasmic (GPD1)
2. Clupanodonoyl-CoA + Glycerol 3-phosphate => Coenzyme A + LysoPA(22:5(7Z,10Z,13Z,16Z,19Z)/0:0); catalysed by Glycerol-3-phosphate acyltransferase (GPAM)
3. LysoPA(22:5(7Z,10Z,13Z,16Z,19Z)/0:0) + Docosahexaenoyl-CoA => PA(22:5(7Z,10Z,13Z,16Z,19Z)/22:6(4Z,7Z,10Z,13Z,16Z,19Z)) + Coenzyme A; catalysed by 1-Acyl-sn-glycerol-3-phosphate acyltransferase epsilon (AGPAT5)
4. Cytidine triphosphate + PA(22:5(7Z,10Z,13Z,16Z,19Z)/22:6(4Z,7Z,10Z,13Z,16Z,19Z)) => Pyrophosphate + CDP-DG(22:5(7Z,10Z,13Z,16Z,19Z)/22:6(4Z,7Z,10Z,13Z,16Z,19Z)); catalysed by Phosphatidate cytidylyltransferase 2 (CDS2)
5. CDP-DG(22:5(7Z,10Z,13Z,16Z,19Z)/22:6(4Z,7Z,10Z,13Z,16Z,19Z)) + Glycerol 3-phosphate => PGP(22:5(7Z,10Z,13Z,16Z,19Z)/22:6(4Z,7Z,10Z,13Z,16Z,19Z)) + Cytidine monophosphate; catalysed by CDP-diacylglycerol--glycerol-3-phosphate 3-phosphatidyltransferase, mitochondrial (PGS1)

Proteins
Glycerol-3-phosphate dehydrogenase [NAD(+)], cytoplasmic (GPD1, P21695); 1-Acyl-sn-glycerol-3-phosphate acyltransferase epsilon (AGPAT5, Q9NUQ2); Phosphatidate cytidylyltransferase 2 (CDS2, O95674); CDP-diacylglycerol--glycerol-3-phosphate 3-phosphatidyltransferase, mitochondrial (PGS1, Q32NB8); Phosphatidylglycerophosphatase and protein-tyrosine phosphatase 1 (PTPMT1, Q8WUK0); Cardiolipin synthase (CRLS1, Q9UJA2); Glycerol-3-phosphate acyltransferase

Genes in the diagram
GPAM

Metabolites
CDP-DG(18:0/22:5(7Z,10Z,13Z,16Z,19Z)); CDP-DG(22:5(7Z,10Z,13Z,16Z,19Z)/22:6(4Z,7Z,10Z,13Z,16Z,19Z)); Clupanodonoyl-CoA; Coenzyme A; Cytidine monophosphate; Cytidine triphosphate; Dihydroxyacetone phosphate; Docosahexaenoyl-CoA; Glycerol 3-phosphate; Hydrogen Ion; LysoPA(22:5(7Z,10Z,13Z,16Z,19Z)/0:0); NAD; NADH; PA(22:5(7Z,10Z,13Z,16Z,19Z)/22:6(4Z,7Z,10Z,13Z,16Z,19Z)); PG(16:0/16:0); PGP(22:5(7Z,10Z,13Z,16Z,19Z)/22:6(4Z,7Z,10Z,13Z,16Z,19Z)); Phosphate; Pyrophosphate; Water

References
PMID 16678169, PMID 21173190, PMID 22409430, PMID 18238778, PMID 16460752, PMID 24549054, PMID 7772607, PMID 14702039, PMID 17974005